One subsystem of Path2Models BMID000000140977, a genome-scale metabolic model of Mycobacterium avium (strain 104): 82 reactions and 117 genes.
The model assigns no subsystems; reactions are grouped by the KEGG pathway of their KEGG reaction, so a group may be only a fragment of its pathway. Arrows are two-way because the pipeline did not curate directions.

1. ATP:pyruvate 2-O-phosphotransferase, EC 2.7.1.40
   pyruvate + ATP <=> H(+) + ADP + phosphoenolpyruvate  (intracellular)
   Genes: MAV_3170 or MAV_1727 or MetaCyc_GH3Y_3170_MONOMER

2. GTP:pyruvate 2-O-phosphotransferase, EC 2.7.1.40
   H(+) + pyruvate + GTP <=> H(+) + GDP(2-) + phosphoenolpyruvate  (intracellular)
   Genes: MAV_3170 or MAV_1727

3. 2'-Deoxyguanosine 5'-diphosphate:oxidized-thioredoxin 2'-oxidoreductase, EC 1.17.4.1
   thioredoxin + GDP(2-) <=> thioredoxin disulfide + H2O + dGDP  (intracellular)
   Genes: MAV_3913 or MAV_3919 or MAV_4937

4. ATP:dGMP phosphotransferase, EC 2.7.4.12, 2.7.4.8
   dGDP + ADP <=> ATP + dGMP(2-)  (intracellular)
   Genes: MAV_3385

5. 2'-Deoxyguanosine 5'-triphosphate diphosphohydrolase, EC 3.5.4.25, 3.6.1.-, 3.6.1.19, 3.6.1.23, 3.6.1.55, 3.6.1.56
   H2O + dGTP(3-) <=> H(+) + diphosphate(3-) + dGMP(2-)  (intracellular)
   Genes: MAV_1162 or MAV_1558

6. 5-phosphoribosylamine:diphosphate phospho-alpha-D-ribosyltransferase (glutamate-amidating), EC 2.4.2.14
   H2O + L-glutamine zwitterion + 5-phosphoribosyl diphosphate <=> diphosphate(3-) + 5-phosphonato-D-ribosylaminium(1-) + L-glutamate  (intracellular)
   Genes: MAV_0747 or MetaCyc_GH3Y_747_MONOMER

7. Xanthosine-5'-phosphate:L-glutamine amido-ligase (AMP-forming), EC 6.3.4.1, 6.3.5.2
   H2O + 5'-xanthylate(2-) + ATP + L-glutamine zwitterion <=> 2 H(+) + diphosphate(3-) + GMP(3-) + AMP + L-glutamate  (intracellular)
   Genes: MAV_4348 or MetaCyc_GH3Y_3482_MONOMER or MetaCyc_GH3Y_4348_MONOMER

8. 5'-Phosphoribosylformylglycinamide:L-glutamine amido-ligase (ADP-forming), EC 6.3.5.3
   H2O + ATP + L-glutamine zwitterion + N(2)-formyl-N(1)-(5-phospho-D-ribosyl)glycinamide(2-) <=> H(+) + 2-(Formamido)-N1-(5-prime-phosphoribosyl)acetamidine + ADP + L-glutamate + phosphate  (intracellular)
   Genes: MAV_0735 or MAV_0736 or MAV_0744 or MetaCyc_GH3Y_735_MONOMER or MetaCyc_GH3Y_736_MONOMER or MetaCyc_GH3Y_744_MONOMER

9. 2-(Formamido)-N1-(5-phosphoribosyl)acetamidine cyclo-ligase (ADP-forming), EC 6.3.3.1
   H(+) + ATP + 2-(Formamido)-N1-(5-prime-phosphoribosyl)acetamidine <=> H(+) + 5-amino-1-(5-phosphonato-D-ribosyl)imidazol-3-ium + ADP + phosphate  (intracellular)
   Genes: MAV_0748 or MetaCyc_GH3Y_748_MONOMER

10. 5-amino-1-(5-phospho-D-ribosyl)imidazole:carbon-dioxide ligase (ADP-forming), EC 6.3.4.18
   2 H(+) + 5-carboxylatoamino-1-(5-O-phosphonato-D-ribosyl)imidazole(3-) + ADP + phosphate <=> ATP + 5-amino-1-(5-phosphonato-D-ribosyl)imidazol-3-ium + bicarbonate  (intracellular)
   Genes: MAV_4245 or MetaCyc_GH3Y_4245_MONOMER

11. 1-(5-phospho-D-ribosyl)-5-amino-4-imidazolecarboxylate carboxy-lyase, EC 4.1.1.21
   2 H(+) + 5-amino-1-(5-phosphonato-D-ribosyl)imidazole-4-carboxylate <=> CO(2) + 5-amino-1-(5-phosphonato-D-ribosyl)imidazol-3-ium  (intracellular)
   Genes: MetaCyc_GH3Y_4244_MONOMER or MetaCyc_GH3Y_4245_MONOMER

12. ATP:carbamate phosphotransferase, EC 2.7.2.2
   2 H(+) + carbamoyl phosphate(2-) + ADP <=> CO(2) + NH4(+) + ATP  (intracellular)

13. Deoxyadenosine aminohydrolase, EC 3.5.4.17, 3.5.4.4
   H(+) + H2O + 2'-deoxyadenosine <=> NH4(+) + 2'-deoxyinosine  (intracellular)
   Genes: MAV_4294 or MetaCyc_GH3Y_4294_MONOMER

14. Deoxyinosine:orthophosphate ribosyltransferase, EC 2.4.2.1, 2.4.2.4
   hypoxanthine + 2-deoxy-alpha-D-ribose 1-phosphate(2-) <=> phosphate + 2'-deoxyinosine  (intracellular)
   Genes: MAV_4284 or MetaCyc_GH3Y_4284_MONOMER

15. Adenosine aminohydrolase, EC 3.5.4.4
   H(+) + H2O + adenosine <=> NH4(+) + inosine  (intracellular)
   Genes: MAV_4294 or MetaCyc_GH3Y_4294_MONOMER

16. inosine:phosphate alpha-D-ribosyltransferase, EC 2.4.2.1, 2.4.2.15, 2.4.2.44
   hypoxanthine + alpha-D-ribose 1-phosphate(2-) <=> inosine + phosphate  (intracellular)
   Genes: MAV_4284 or MetaCyc_GH3Y_4284_MONOMER

17. Inosine ribohydrolase, EC 3.2.2.1, 3.2.2.2, 3.2.2.8
   H2O + inosine <=> hypoxanthine + beta-D-ribose  (intracellular)
   Genes: MAV_4342

18. Adenosine ribohydrolase, EC 3.2.2.1, 3.2.2.7, 3.2.2.8
   H2O + adenosine <=> adenine + beta-D-ribose  (intracellular)
   Genes: MAV_4342 or MAV_4284

19. Guanosine ribohydrolase, EC 3.2.2.1, 3.2.2.2, 3.2.2.8
   H2O + guanosine <=> guanine + beta-D-ribose  (intracellular)
   Genes: MAV_4342

20. Xanthosine ribohydrolase, EC 3.2.2.1
   H2O + xanthosine <=> 9H-xanthine + beta-D-ribose  (intracellular)
   Genes: MAV_4342

21. Xanthosine:orthophosphate ribosyltransferase, EC 2.4.2.-, 2.4.2.1
   9H-xanthine + alpha-D-ribose 1-phosphate(2-) <=> xanthosine + phosphate  (intracellular)
   Genes: MAV_4284 or MetaCyc_GH3Y_4284_MONOMER

22. Xanthosine 5'-phosphate phosphohydrolase, EC 3.1.3.5
   H2O + 5'-xanthylate(2-) <=> xanthosine + phosphate  (intracellular)

23. XMP:pyrophosphate phosphoribosyltransferase, EC 2.4.2.22, 2.4.2.8
   9H-xanthine + 5-phosphoribosyl diphosphate <=> diphosphate(3-) + 5'-xanthylate(2-)  (intracellular)
   Genes: MAV_0532

24. ATP diphosphate-lyase (cyclizing; 3',5'-cyclic-AMP-forming), EC 4.6.1.1
   ATP <=> diphosphate(3-) + 3',5'-cyclic AMP(1-)  (intracellular)
   Genes: MAV_0518 or MAV_1415 or MAV_1540 or MAV_3162 or MetaCyc_GH3Y_519_MONOMER or MetaCyc_GH3Y_1219_MONOMER or MetaCyc_GH3Y_2235_MONOMER or MetaCyc_GH3Y_3162_MONOMER

25. ATP:polynucleotide adenylyltransferase, EC 2.7.7.19, 2.7.7.48, 2.7.7.6
   ATP + A 3'-phosphopolynucleotide <=> diphosphate(3-) + A 3'-phosphopolynucleotide  (intracellular)
   Genes: MAV_3384 or MAV_4398 or MAV_4502 or MAV_4503

26. polyribonucleotide:phosphate adenylyltransferase, EC 2.7.7.8
   A 3'-phosphopolynucleotide + phosphate <=> A 3'-phosphopolynucleotide + ADP  (intracellular)
   Genes: MAV_3676

27. polyribonucleotide:phosphate guanylyltransferase, EC 2.7.7.8
   A 3'-phosphopolynucleotide + phosphate <=> GDP(2-) + A 3'-phosphopolynucleotide  (intracellular)
   Genes: MAV_3676

28. GTP:RNA guanylyltransferase (DNA-directed), EC 2.7.7.48, 2.7.7.6
   A 3'-phosphopolynucleotide + GTP <=> diphosphate(3-) + A 3'-phosphopolynucleotide  (intracellular)
   Genes: MAV_3384 or MAV_4398 or MAV_4502 or MAV_4503

29. Deoxyadenosine 5'-triphosphate:DNA deoxynucleotidyltransferase (DNA-directed), EC 2.7.7.7
   diphosphate(3-) + DNA <=> dATP + DNA  (intracellular)
   Genes: MAV_0002 or MAV_0382 or MAV_0391 or MAV_0520 or MAV_1769 or MAV_2300 or MAV_3155 or MAV_3224

30. ATP:dADP phosphotransferase, EC 2.7.4.6
   ATP + dADP <=> dATP + ADP  (intracellular)
   Genes: MAV_1727 or MAV_3170 or MetaCyc_GH3Y_1727_MONOMER

31. dATP:pyruvate 2-O-phosphotransferase, EC 2.7.1.40
   pyruvate + dATP <=> H(+) + dADP + phosphoenolpyruvate  (intracellular)
   Genes: MAV_3170 or MAV_1727

32. 2'-Deoxyadenosine 5'-diphosphate:oxidized-thioredoxin 2'-oxidoreductase, EC 1.17.4.1
   thioredoxin + ADP <=> thioredoxin disulfide + H2O + dADP  (intracellular)
   Genes: MAV_3913 or MAV_3919 or MAV_4937 or MetaCyc_GH3Y_3913_MONOMER or MetaCyc_GH3Y_3919_MONOMER or MetaCyc_GH3Y_4937_MONOMER

33. ATP:dAMP phosphotransferase, EC 2.7.4.11, 2.7.4.3
   dADP + ADP <=> ATP + dAMP  (intracellular)
   Genes: MAV_4433

34. dGTP:pyruvate 2-O-phosphotransferase, EC 2.7.1.40
   pyruvate + dGTP(3-) <=> H(+) + dGDP + phosphoenolpyruvate  (intracellular)
   Genes: MAV_3170 or MAV_1727

35. ATP:dGDP phosphotransferase, EC 2.7.4.6
   H(+) + ATP + dGDP <=> dGTP(3-) + ADP  (intracellular)
   Genes: MAV_1727 or MAV_3170 or MetaCyc_GH3Y_1727_MONOMER

36. Deoxyguanosine 5'-triphosphate:DNA deoxynucleotidyltransferase (DNA-directed), EC 2.7.7.7
   diphosphate(3-) + DNA <=> dGTP(3-) + DNA  (intracellular)
   Genes: MAV_0002 or MAV_0382 or MAV_0391 or MAV_0520 or MAV_1769 or MAV_2300 or MAV_3155 or MAV_3224

37. dGTP triphosphohydrolase, EC 3.1.5.1
   H2O + dGTP(3-) <=> H(+) + triphosphate(4-) + 2'-deoxyguanosine  (intracellular)
   Genes: MAV_2042

38. Deoxyguanosine:orthophosphate ribosyltransferase, EC 2.4.2.1, 2.4.2.4
   guanine + 2-deoxy-alpha-D-ribose 1-phosphate(2-) <=> 2'-deoxyguanosine + phosphate  (intracellular)
   Genes: MAV_4284 or MetaCyc_GH3Y_4284_MONOMER

39. AMP:diphosphate phospho-D-ribosyltransferase, EC 2.4.2.7, 2.4.2.8
   adenine + 5-phosphoribosyl diphosphate <=> diphosphate(3-) + AMP  (intracellular)
   Genes: MAV_3465 or MetaCyc_GH3Y_3465_MONOMER

40. Xanthosine-5'-phosphate:ammonia ligase (AMP-forming), EC 6.3.4.1, 6.3.5.2
   2 H(+) + diphosphate(3-) + GMP(3-) + AMP <=> NH4(+) + 5'-xanthylate(2-) + ATP  (intracellular)
   Genes: MAV_4348 or MetaCyc_GH3Y_4348_MONOMER

41. IMP:NAD+ oxidoreductase, EC 1.1.1.205
   H(+) + NADH(2-) + 5'-xanthylate(2-) <=> IMP(2-) + H2O + NAD(+)  (intracellular)
   Genes: MAV_2872 or MAV_4355 or MAV_4356 or MetaCyc_GH3Y_2872_MONOMER or MetaCyc_GH3Y_4355_MONOMER or MetaCyc_GH3Y_4356_MONOMER

42. IMP:L-aspartate ligase (GDP-forming), EC 6.3.4.4
   H(+) + IMP(2-) + L-aspartate(1-) + GTP <=> 2 H(+) + GDP(2-) + N(6)-(1,2-dicarboxylatoethyl)-AMP(4-) + phosphate  (intracellular)
   Genes: MAV_4777 or MetaCyc_GH3Y_4777_MONOMER

43. N6-(1,2-dicarboxyethyl)AMP AMP-lyase (fumarate-forming), EC 4.3.2.2
   AMP + fumarate(2-) <=> N(6)-(1,2-dicarboxylatoethyl)-AMP(4-)  (intracellular)
   Genes: MAV_0722 or MetaCyc_GH3Y_722_MONOMER

44. ATP:GMP phosphotransferase, EC 2.7.4.8
   H(+) + GMP(3-) + ATP <=> GDP(2-) + ADP  (intracellular)
   Genes: MAV_3385 or MetaCyc_GH3Y_3385_MONOMER

45. ATP:GDP phosphotransferase, EC 2.7.4.6, 2.7.4.8
   H(+) + GTP + ADP <=> ATP + GDP(2-)  (intracellular)
   Genes: MAV_1727 or MAV_3170

46. guanosine-3',5'-bis(diphosphate) 3'-diphosphohydrolase, EC 3.1.7.2
   H(+) + guanosine 3',5'-bis(diphosphate) + H2O <=> diphosphate(3-) + GDP(2-)  (intracellular)
   Genes: MetaCyc_GH3Y_3464_MONOMER

47. GTP phosphohydrolase, EC 3.6.1.15, 3.6.1.3, 3.6.1.5, 3.6.5.-, 3.6.5.1, 3.6.5.2, 3.6.5.3, 3.6.5.4, 3.6.5.5, 3.6.5.6, 3.6.5.n1
   H(+) + H2O + GTP <=> H(+) + GDP(2-) + phosphate  (intracellular)
   Genes: MetaCyc_GH3Y_2211_MONOMER or MetaCyc_GH3Y_4162_MONOMER or MetaCyc_GH3Y_4287_MONOMER or MetaCyc_GH3Y_1731_MONOMER or MetaCyc_GH3Y_3618_MONOMER or MetaCyc_GH3Y_4183_MONOMER or MetaCyc_GH3Y_4489_MONOMER

48. IMP:diphosphate phospho-D-ribosyltransferase, EC 2.4.2.8
   hypoxanthine + 5-phosphoribosyl diphosphate <=> diphosphate(3-) + IMP(2-)  (intracellular)
   Genes: MAV_0532 or MetaCyc_GH3Y_532_MONOMER

49. Inosine 5'-triphosphate pyrophosphohydrolase, EC 3.6.1.-, 3.6.1.19, 3.6.1.8
   H2O + ITP(3-) <=> H(+) + diphosphate(3-) + IMP(2-)  (intracellular)
   Genes: MAV_1162 or MAV_1558

50. IMP 1,2-hydrolase (decyclizing), EC 2.1.2.3, 3.5.4.10
   IMP(2-) + H2O <=> 5-formamido-1-(5-phospho-D-ribosyl)imidazole-4-carboxamide(2-)  (intracellular)
   Genes: MAV_1081 or MetaCyc_GH3Y_1081_MONOMER

51. 10-Formyltetrahydrofolate:5'-phosphoribosyl-5-amino-4-imidazolecarboxamide formyltransferase, EC 2.1.2.3
   10-formyltetrahydrofolate(2-) + 5-amino-1-(5-phospho-D-ribosyl)imidazole-4-carboxamide(2-) <=> 5-formamido-1-(5-phospho-D-ribosyl)imidazole-4-carboxamide(2-) + (6S)-5,6,7,8-tetrahydrofolate  (intracellular)
   Genes: MAV_1081 or MAV_1080 or MAV_4775 or MetaCyc_GH3Y_1081_MONOMER

52. 5-formaminoimidazole-4-carboxamide-1-beta-D-ribofuranosyl 5'-monophosphate synthetase, EC 6.3.4.-
   ATP + 5-amino-1-(5-phospho-D-ribosyl)imidazole-4-carboxamide(2-) + formate <=> 5-formamido-1-(5-phospho-D-ribosyl)imidazole-4-carboxamide(2-) + ADP + phosphate  (intracellular)
   Genes: MAV_1081

53. 10-Formyltetrahydrofolate:5'-phosphoribosylglycinamide formyltransferase, EC 2.1.2.2
   H(+) + N(2)-formyl-N(1)-(5-phospho-D-ribosyl)glycinamide(2-) + (6S)-5,6,7,8-tetrahydrofolate <=> 10-formyltetrahydrofolate(2-) + N(1)-(5-phospho-D-ribosyl)glycinamide(1-)  (intracellular)
   Genes: MAV_1080 or MAV_4775 or MAV_1081 or MetaCyc_GH3Y_1080_MONOMER

54. 5-Phospho-D-ribosylamine:glycine ligase (ADP-forming), EC 6.3.4.13
   H(+) + N(1)-(5-phospho-D-ribosyl)glycinamide(1-) + ADP + phosphate <=> glycine + ATP + 5-phosphonato-D-ribosylaminium(1-)  (intracellular)
   Genes: MAV_0718 or MetaCyc_GH3Y_717_MONOMER

55. 5'-Inosinate phosphoribohydrolase, EC 3.2.2.12
   hypoxanthine + D-ribose 5-phosphate <=> IMP(2-) + H2O  (intracellular)
   Genes: MAV_0532

56. GMP:diphosphate 5-phospho-alpha-D-ribosyltransferase, EC 2.4.2.22, 2.4.2.7, 2.4.2.8
   guanine + 5-phosphoribosyl diphosphate <=> diphosphate(3-) + GMP(3-)  (intracellular)
   Genes: MAV_0532 or MAV_3465 or MetaCyc_GH3Y_532_MONOMER

57. GTP diphosphohydrolase (diphosphate-forming), EC 3.5.4.25, 3.6.1.19, 3.6.1.55, 3.6.1.8, 3.6.1.9
   H2O + GTP <=> H(+) + diphosphate(3-) + GMP(3-)  (intracellular)
   Genes: MAV_1162 or MAV_1558

58. ATP:sulfate adenylyltransferase, EC 2.7.7.4
   H(+) + ATP + sulfate <=> diphosphate(3-) + adenosine 5'-phosphosulfate  (intracellular)
   Genes: MAV_1326 or MAV_1436 or MAV_1437 or MetaCyc_GH3Y_1326_MONOMER or MetaCyc_GH3Y_1436_MONOMER or MetaCyc_GH3Y_1437_MONOMER

59. ATP:adenylylsulfate 3'-phosphotransferase, EC 2.7.1.25
   H(+) + 3'-phosphoadenosine-5'-phosphosulfate + ADP <=> adenosine 5'-phosphosulfate + ATP  (intracellular)
   Genes: MAV_1325 or MAV_1437 or MAV_2129 or MAV_2360 or MetaCyc_GH3Y_1325_MONOMER

60. XTP pyrophosphohydrolase, EC 3.6.1.-, 3.6.1.19
   H(+) + diphosphate(3-) + 5'-xanthylate(2-) <=> XTP(3-) + H2O  (intracellular)
   Genes: MAV_1162 or MAV_1558

61. 2'-Deoxyinosine-5'-triphosphate pyrophosphohydrolase, EC 3.6.1.-, 3.6.1.19
   dITP + H2O <=> H(+) + diphosphate(3-) + dIMP  (intracellular)
   Genes: MAV_1162 or MAV_1558

62. GTP diphosphate-lyase (cyclizing; 3',5'-cyclic-GMP-forming), EC 4.6.1.1, 4.6.1.2
   diphosphate(3-) + 3',5'-cyclic GMP(1-) <=> GTP  (intracellular)
   Genes: MAV_0518 or MAV_1415 or MAV_1540 or MAV_3162

63. 1-(5'-Phosphoribosyl)-5-amino-4-imidazolecarboxamide:pyrophosphate phosphoribosyltransferase, EC 2.4.2.7
   5-phosphoribosyl diphosphate + 5-amino-4-imidazolecarboxyamide <=> diphosphate(3-) + 5-amino-1-(5-phospho-D-ribosyl)imidazole-4-carboxamide(2-)  (intracellular)
   Genes: MAV_3465

64. 1-(5'-Phosphoribosyl)-5-amino-4-(N-succinocarboxamide)-imidazole AMP-lyase, EC 4.3.2.2
   (2S)-2-[5-amino-1-(5-O-phosphonato-beta-D-ribosyl)imidazole-4-carboxamido]succinate <=> 5-amino-1-(5-phospho-D-ribosyl)imidazole-4-carboxamide(2-) + fumarate(2-)  (intracellular)
   Genes: MAV_0722 or MetaCyc_GH3Y_722_MONOMER

65. urate,NADH:oxygen oxidoreductase (5-hydroxyisourate forming), EC 1.14.13.113
   H(+) + NADH(2-) + dioxygen + 7,9-dihydro-1H-purine-2,6,8(3H)-trione <=> 5-hydroxyisouric acid + H2O + NAD(+)  (intracellular)
   Genes: MAV_4429

66. Urate:oxygen oxidoreductase, EC 1.7.3.3
   H2O + dioxygen + 7,9-dihydro-1H-purine-2,6,8(3H)-trione <=> 5-hydroxyisouric acid + hydrogen peroxide  (intracellular)
   Genes: MAV_4429

67. guanosine:phosphate alpha-D-ribosyltransferase, EC 2.4.2.1, 2.4.2.15
   guanine + alpha-D-ribose 1-phosphate(2-) <=> guanosine + phosphate  (intracellular)
   Genes: MAV_4284 or MetaCyc_GH3Y_4284_MONOMER

68. Adenosine:phosphate alpha-D-ribosyltransferase, EC 2.4.2.1, 2.4.2.28
   adenosine + phosphate <=> adenine + alpha-D-ribose 1-phosphate(2-)  (intracellular)
   Genes: MAV_4284 or MAV_4342 or MetaCyc_GH3Y_4284_MONOMER

69. Deoxyadenosine:orthophosphate ribosyltransferase, EC 2.4.2.1, 2.4.2.4
   adenine + 2-deoxy-alpha-D-ribose 1-phosphate(2-) <=> 2'-deoxyadenosine + phosphate  (intracellular)
   Genes: MAV_4284

70. ATP:D-ribose-5-phosphate diphosphotransferase, EC 2.7.6.1
   H(+) + AMP + 5-phosphoribosyl diphosphate <=> ATP + D-ribose 5-phosphate  (intracellular)
   Genes: MAV_1156 or MetaCyc_GH3Y_1156_MONOMER

71. ADP-ribose ribophosphohydrolase, EC 3.6.1.-, 3.6.1.13, 3.6.1.21, 3.6.1.53
   H2O + ADP-D-ribose <=> 2 H(+) + AMP + D-ribose 5-phosphate  (intracellular)
   Genes: MAV_1446 or MAV_3071

72. 1-(5-Phosphoribosyl)-5-amino-4-carboxyimidazole:L-aspartate ligase (ADP-forming), EC 6.3.2.6
   H(+) + (2S)-2-[5-amino-1-(5-O-phosphonato-beta-D-ribosyl)imidazole-4-carboxamido]succinate + ADP + phosphate <=> ATP + L-aspartate(1-) + 5-amino-1-(5-phosphonato-D-ribosyl)imidazole-4-carboxylate  (intracellular)
   Genes: MAV_0725 or MetaCyc_GH3Y_725_MONOMER

73. 5-carboxyamino-1-(5-phospho-D-ribosyl)imidazole carboxymutase, EC 5.4.99.18
   5-amino-1-(5-phosphonato-D-ribosyl)imidazole-4-carboxylate <=> 5-carboxylatoamino-1-(5-O-phosphonato-D-ribosyl)imidazole(3-)  (intracellular)
   Genes: MAV_4244

74. ATP:ADP phosphatransferase, EC 2.4.2.12, 2.7.4.6, 3.6.4.10
   ATP + ADP <=> ATP + ADP  (intracellular)
   Genes: MAV_1727 or MAV_3170

75. ATP:AMP phosphotransferase, EC 2.7.4.3
   AMP + ATP <=> 2 ADP  (intracellular)
   Genes: MAV_4433 or MetaCyc_GH3Y_4433_MONOMER

76. ATP:adenosine 5'-phosphotransferase, EC 2.7.1.20, 2.7.1.74
   H(+) + AMP + ADP <=> adenosine + ATP  (intracellular)
   Genes: MAV_2289 or MetaCyc_GH3Y_2289_MONOMER

77. Adenosine 5'-monophosphate phosphohydrolase, EC 3.1.3.1, 3.1.3.2, 3.1.3.31, 3.1.3.5, 3.1.3.6, 3.6.1.11, 3.6.1.5, 3.6.1.9
   adenosine + phosphate <=> AMP + H2O  (intracellular)
   Genes: MAV_2289

78. ATP:IDP phosphotransferase, EC 2.7.4.6
   H(+) + ATP + IDP <=> ITP(3-) + ADP  (intracellular)
   Genes: MAV_1727

79. guanosine 3'-diphosphate 5'-triphosphate 5'-phosphohydrolase, EC 3.6.1.11, 3.6.1.40
   2 H(+) + guanosine 3',5'-bis(diphosphate) + phosphate <=> H(+) + guanosine 3'-diphosphate 5'-triphosphate + H2O  (intracellular)
   Genes: MAV_1167 or MAV_4656

80. ATP:GTP 3'-diphosphotransferase, EC 2.7.6.5
   H(+) + AMP + guanosine 3'-diphosphate 5'-triphosphate <=> ATP + GTP  (intracellular)
   Genes: MAV_3464 or MetaCyc_GH3Y_3464_MONOMER

81. ATP:dIDP phosphotransferase, EC 2.7.4.6
   dIDP + ATP <=> dITP + ADP  (intracellular)
   Genes: MAV_1727

82. ATP phosphohydrolase, EC 3.6.3.6
   H2O + ATP <=> H(+) + ADP + phosphate  (intracellular)
   Genes: MetaCyc_GH3Y_412_MONOMER or MetaCyc_GH3Y_1388_MONOMER or MetaCyc_GH3Y_1748_MONOMER or MetaCyc_GH3Y_3791_MONOMER or MetaCyc_GH3Y_4052_MONOMER or MetaCyc_GH3Y_5219_MONOMER

Genes: MAV_3170, MAV_1727, MetaCyc_GH3Y_3170_MONOMER, MAV_1156, MetaCyc_GH3Y_1156_MONOMER, MAV_3913, MAV_3919, MAV_4937, MAV_0747, MetaCyc_GH3Y_747_MONOMER, MAV_0718, MetaCyc_GH3Y_717_MONOMER, MAV_1080, MAV_4775, MAV_1081, MetaCyc_GH3Y_1080_MONOMER, MAV_0748, MetaCyc_GH3Y_748_MONOMER, MetaCyc_GH3Y_1081_MONOMER, MAV_0722, MetaCyc_GH3Y_722_MONOMER, MAV_0725, MetaCyc_GH3Y_725_MONOMER, MAV_3676, MAV_0518, MAV_1415, MAV_1540, MAV_3162, MetaCyc_GH3Y_519_MONOMER, MetaCyc_GH3Y_1219_MONOMER, MetaCyc_GH3Y_2235_MONOMER, MetaCyc_GH3Y_3162_MONOMER, MAV_3384, MAV_4398, MAV_4502, MAV_4503, MAV_0002, MAV_0382, MAV_0391, MAV_0520, MAV_1769, MAV_2300, MAV_3155, MAV_3224, MetaCyc_GH3Y_1727_MONOMER, MetaCyc_GH3Y_3913_MONOMER, MetaCyc_GH3Y_3919_MONOMER, MetaCyc_GH3Y_4937_MONOMER, MAV_4433, MetaCyc_GH3Y_4433_MONOMER, MAV_4777, MetaCyc_GH3Y_4777_MONOMER, MAV_2289, MetaCyc_GH3Y_2289_MONOMER, MAV_3465, MetaCyc_GH3Y_3465_MONOMER, MAV_4294, MetaCyc_GH3Y_4294_MONOMER, MAV_4284, MetaCyc_GH3Y_4284_MONOMER, MAV_4342, MAV_2872, MAV_4355, MAV_4356, MetaCyc_GH3Y_2872_MONOMER, MetaCyc_GH3Y_4355_MONOMER, MetaCyc_GH3Y_4356_MONOMER, MAV_4348, MetaCyc_GH3Y_4348_MONOMER, MetaCyc_GH3Y_3482_MONOMER, MAV_0532, MetaCyc_GH3Y_532_MONOMER, MAV_3385, MetaCyc_GH3Y_3385_MONOMER, MAV_1167, MAV_4656, MAV_3464, MetaCyc_GH3Y_3464_MONOMER, MAV_1326, MAV_1436, MAV_1437, MetaCyc_GH3Y_1326_MONOMER, MetaCyc_GH3Y_1436_MONOMER, MetaCyc_GH3Y_1437_MONOMER, MAV_1325, MAV_2129, MAV_2360, MetaCyc_GH3Y_1325_MONOMER, MAV_0735, MAV_0736, MAV_0744, MetaCyc_GH3Y_735_MONOMER, MetaCyc_GH3Y_736_MONOMER, MetaCyc_GH3Y_744_MONOMER, MAV_1162, MAV_1558, MAV_2042, MAV_1446, MAV_3071, MAV_4245, MetaCyc_GH3Y_4245_MONOMER, MAV_4244, MAV_4429, MetaCyc_GH3Y_4244_MONOMER, MetaCyc_GH3Y_2211_MONOMER, MetaCyc_GH3Y_4162_MONOMER, MetaCyc_GH3Y_4287_MONOMER, MetaCyc_GH3Y_1731_MONOMER, MetaCyc_GH3Y_3618_MONOMER, MetaCyc_GH3Y_4183_MONOMER, MetaCyc_GH3Y_4489_MONOMER, MetaCyc_GH3Y_412_MONOMER, MetaCyc_GH3Y_1388_MONOMER, MetaCyc_GH3Y_1748_MONOMER, MetaCyc_GH3Y_3791_MONOMER, MetaCyc_GH3Y_4052_MONOMER, MetaCyc_GH3Y_5219_MONOMER

Subsystem: Purine metabolism